# Metabolic pathways - Chryseobacterium sp. StRB126 (part 2 of 6)
KEGG pathway chz01100
Organism: Chryseobacterium sp. StRB126 (Prokaryotes > Bacteria > Bacteroidota > Chryseobacterium)
The steps and any description are KEGG's general ones. This genome's genes are matched to them by orthology.

Gluconeogenesis, oxaloacetate => fructose-6P (module M00003, complete in this genome)
1) Oxaloacetate <=> Phosphoenolpyruvate. ATP + Oxaloacetate <=> ADP + Phosphoenolpyruvate + CO2 (R00341, EC 4.1.1.49). Catalysed by phosphoenolpyruvate carboxykinase (ATP): CHSO_0168.
2) Phosphoenolpyruvate <=> 2-Phospho-D-glycerate. Reaction R00658 (CHSO_0050), as in step 9 of module M00001.
3) 2-Phospho-D-glycerate <=> 3-Phospho-D-glycerate. Reaction R01518 (gpmA, CHSO_2305), as in step 8 of module M00001.
4) 3-Phospho-D-glycerate <=> 3-Phospho-D-glyceroyl phosphate. Reaction R01512 (CHSO_0549), as in step 7 of module M00001.
5) 3-Phospho-D-glyceroyl phosphate <=> D-Glyceraldehyde 3-phosphate. Reaction R01061 (gap), as in step 6 of module M00001.
6) D-Glyceraldehyde 3-phosphate <=> Glycerone phosphate. Reaction R01015 (CHSO_1533), as in step 5 of module M00001.
7) Glycerone phosphate + D-Glyceraldehyde 3-phosphate <=> D-Fructose 1,6-bisphosphate. Reaction R01068 (CHSO_0484, CHSO_3393), as in step 4 of module M00001.
8) D-Fructose 1,6-bisphosphate <=> D-Fructose 6-phosphate. D-Fructose 1,6-bisphosphate + H2O <=> D-Fructose 6-phosphate + Orthophosphate (R00762, EC 3.1.3.11). Catalysed by fructose-1,6-bisphosphatase I: CHSO_3791.

Tryptophan biosynthesis, chorismate => tryptophan (module M00023, complete in this genome)
1) Chorismate <=> Anthranilate. Chorismate + Ammonia <=> Anthranilate + Pyruvate + H2O (R00985, EC 4.1.3.27). Catalysed by anthranilate synthase component I: CHSO_1714, CHSO_1939; anthranilate synthase component II: CHSO_1713, CHSO_1938. Alternatively: Chorismate + L-Glutamine <=> Anthranilate + Pyruvate + L-Glutamate (R00986, EC 4.1.3.27). Catalysed by anthranilate synthase component I: CHSO_1714, CHSO_1939; anthranilate synthase component II: CHSO_1713, CHSO_1938.
2) Anthranilate <=> N-(5-Phospho-D-ribosyl)anthranilate. N-(5-Phospho-D-ribosyl)anthranilate + Diphosphate <=> Anthranilate + 5-Phospho-alpha-D-ribose 1-diphosphate (R01073, EC 2.4.2.18). Catalysed by anthranilate phosphoribosyltransferase: CHSO_1712.
3) N-(5-Phospho-D-ribosyl)anthranilate <=> 1-(2-Carboxyphenylamino)-1-deoxy-D-ribulose 5-phosphate (R03509, EC 5.3.1.24). Catalysed by phosphoribosylanthranilate isomerase: trpF (CHSO_1710).
4) 1-(2-Carboxyphenylamino)-1-deoxy-D-ribulose 5-phosphate <=> Indoleglycerol phosphate. 1-(2-Carboxyphenylamino)-1-deoxy-D-ribulose 5-phosphate <=> Indoleglycerol phosphate + CO2 + H2O (R03508, EC 4.1.1.48). Catalysed by indole-3-glycerol phosphate synthase: trpC (CHSO_1711).
5) Indoleglycerol phosphate <=> L-Tryptophan. L-Serine + Indoleglycerol phosphate <=> L-Tryptophan + D-Glyceraldehyde 3-phosphate + H2O (R02722, EC 4.2.1.20). Catalysed by tryptophan synthase alpha chain: CHSO_1706; tryptophan synthase beta chain: CHSO_1707.

Glyoxylate cycle (module M00012, complete in this genome)
1) Acetyl-CoA + Oxaloacetate <=> Citrate. Reaction R00351 (CHSO_0049), as in step 1 of module M00009.
2) Citrate <=> cis-Aconitate. Reaction R01325 (CHSO_4705, CHSO_4706), as in step 2 of module M00009.
3) cis-Aconitate <=> Isocitrate. Reaction R01900 (CHSO_4705, CHSO_4706), as in step 2 of module M00009.
4) Isocitrate <=> Glyoxylate. Isocitrate <=> Succinate + Glyoxylate (R00479, EC 4.1.3.1). Catalysed by isocitrate/methylisocitrate lyase: aceA (CHSO_4127).
5) Acetyl-CoA + Glyoxylate <=> (S)-Malate. (S)-Malate + CoA <=> Acetyl-CoA + H2O + Glyoxylate (R00472, EC 2.3.3.9). Catalysed by malate synthase: mls (CHSO_4128).
6) (S)-Malate <=> Oxaloacetate. Reaction R00342 (CHSO_3895), as in step 10 of module M00009.

Threonine biosynthesis, aspartate => homoserine => threonine (module M00018, complete in this genome)
1) L-Aspartate <=> 4-Phospho-L-aspartate. ATP + L-Aspartate <=> ADP + 4-Phospho-L-aspartate (R00480, EC 2.7.2.4). Catalysed by aspartate kinase: CHSO_3792; bifunctional aspartokinase / homoserine dehydrogenase 1: CHSO_0010, thrA (CHSO_4218).
2) 4-Phospho-L-aspartate <=> L-Aspartate 4-semialdehyde. L-Aspartate 4-semialdehyde + Orthophosphate + NADP+ <=> 4-Phospho-L-aspartate + NADPH + H+ (R02291, EC 1.2.1.11). Catalysed by aspartate-semialdehyde dehydrogenase: CHSO_0248.
3) L-Aspartate 4-semialdehyde <=> L-Homoserine. L-Homoserine + NAD+ <=> L-Aspartate 4-semialdehyde + NADH + H+ (R01773, EC 1.1.1.3). Catalysed by bifunctional aspartokinase / homoserine dehydrogenase 1: CHSO_0010, thrA. Alternatively: L-Homoserine + NADP+ <=> L-Aspartate 4-semialdehyde + NADPH + H+ (R01775, EC 1.1.1.3). Catalysed by bifunctional aspartokinase / homoserine dehydrogenase 1: CHSO_0010, thrA.
4) L-Homoserine <=> O-Phospho-L-homoserine. ATP + L-Homoserine <=> ADP + O-Phospho-L-homoserine (R01771, EC 2.7.1.39). Catalysed by homoserine kinase: thrB (CHSO_4219).
5) O-Phospho-L-homoserine <=> L-Threonine. O-Phospho-L-homoserine + H2O <=> L-Threonine + Orthophosphate (R01466, EC 4.2.3.1). Catalysed by threonine synthase: thrC (CHSO_4220).

Lycopene biosynthesis, geranylgeranyl-PP => lycopene (module M00097, complete in this genome)
1) Geranylgeranyl diphosphate <=> Prephytoene diphosphate. 2 Geranylgeranyl diphosphate <=> Diphosphate + Prephytoene diphosphate (R02065, EC 2.5.1.32). Catalysed by 15-cis-phytoene synthase: crtB (CHSO_3059).
2) Prephytoene diphosphate <=> 15-cis-Phytoene. Prephytoene diphosphate <=> Diphosphate + 15-cis-Phytoene (R04218, EC 2.5.1.32). Catalysed by 15-cis-phytoene synthase: crtB.
3) 15-cis-Phytoene <=> 15,9'-dicis-Phytofluene. Reaction R09653. No gene is listed for this step.
4) 15,9'-dicis-Phytofluene <=> 9,15,9'-tricis-zeta-Carotene. Reaction R09654. No gene is listed for this step.
5) 9,15,9'-tricis-zeta-Carotene <=> 9,9'-dicis-zeta-Carotene. Reaction R09655. No gene is listed for this step.
6) 9,9'-dicis-zeta-Carotene <=> 7,9,9'-tricis-Neurosporene. Reaction R09656. No gene is listed for this step.
7) 7,9,9'-tricis-Neurosporene <=> 7,9,7',9'-tetracis-Lycopene. Reaction R09658. No gene is listed for this step.
8) 7,9,7',9'-tetracis-Lycopene <=> Lycopene. Reaction R07512. No gene is listed for this step.
9) From the product of step 2: 15-cis-Phytoene <=> all-trans-Phytofluene. 15-cis-Phytoene + Acceptor <=> all-trans-Phytofluene + Reduced acceptor (R09692, EC 1.3.99.28, 1.3.99.29, 1.3.99.31). Catalysed by phytoene desaturase: crtI (CHSO_3060).
10) all-trans-Phytofluene <=> all-trans-zeta-Carotene. all-trans-Phytofluene + Acceptor <=> all-trans-zeta-Carotene + Reduced acceptor (R04787, EC 1.3.99.28, 1.3.99.29, 1.3.99.31). Catalysed by phytoene desaturase: crtI.
11) all-trans-zeta-Carotene <=> all-trans-Neurosporene. all-trans-zeta-Carotene + Reduced acceptor + Oxygen <=> all-trans-Neurosporene + 2 H2O + Acceptor (R04798, EC 1.3.99.26, 1.3.99.28, 1.3.99.31). Catalysed by phytoene desaturase: crtI.
12) all-trans-Neurosporene <=> Lycopene. all-trans-Neurosporene + Reduced acceptor + Oxygen <=> Lycopene + Acceptor + 2 H2O (R04800, EC 1.3.99.26, 1.3.99.31). Catalysed by phytoene desaturase: crtI.

Guanine ribonucleotide biosynthesis, IMP => GDP,GTP (module M00050, complete in this genome)
1) IMP <=> Xanthosine 5'-phosphate. IMP + NAD+ + H2O <=> Xanthosine 5'-phosphate + NADH + H+ (R01130, EC 1.1.1.205). Catalysed by IMP dehydrogenase: CHSO_4585.
2) Xanthosine 5'-phosphate <=> GMP. ATP + Xanthosine 5'-phosphate + Ammonia <=> AMP + Diphosphate + GMP (R01230, EC 6.3.5.2). Catalysed by GMP synthase (glutamine-hydrolysing): CHSO_1809. Alternatively: ATP + Xanthosine 5'-phosphate + L-Glutamine + H2O <=> AMP + Diphosphate + GMP + L-Glutamate (R01231, EC 6.3.5.2). Catalysed by GMP synthase (glutamine-hydrolysing): CHSO_1809.
3) GMP <=> GDP. ATP + GMP <=> ADP + GDP (R00332, EC 2.7.4.8). Catalysed by guanylate kinase: gmk (CHSO_4214).
4) GDP <=> GTP. ATP + GDP <=> ADP + GTP (R00330, EC 2.7.4.6). Catalysed by nucleoside-diphosphate kinase: CHSO_2232.

Pyrimidine ribonucleotide biosynthesis, UMP => UDP/UTP,CDP/CTP (module M00052, complete in this genome)
1) UMP <=> UDP. ATP + UMP <=> ADP + UDP (R00158, EC 2.7.4.22). Catalysed by uridylate kinase: CHSO_2410.
2) UDP <=> UTP. ATP + UDP <=> ADP + UTP (R00156, EC 2.7.4.6). Catalysed by nucleoside-diphosphate kinase: CHSO_2232.
3) UTP <=> CTP. ATP + UTP + Ammonia <=> ADP + Orthophosphate + CTP (R00571, EC 6.3.4.2). Catalysed by CTP synthase: CHSO_4309. Alternatively: ATP + UTP + L-Glutamine + H2O <=> ADP + Orthophosphate + CTP + L-Glutamate (R00573, EC 6.3.4.2). Catalysed by CTP synthase: CHSO_4309.
4) CTP <=> CDP. ATP + CDP <=> ADP + CTP (R00570, EC 2.7.4.6). Catalysed by nucleoside-diphosphate kinase: CHSO_2232.

NAD biosynthesis, aspartate => quinolinate => NAD (module M00115, complete in this genome)
1) L-Aspartate <=> Iminoaspartate. L-Aspartate + Oxygen <=> Iminoaspartate + Hydrogen peroxide (R00481, EC 1.4.3.16). Catalysed by L-aspartate oxidase: nadB (CHSO_0243).
2) Iminoaspartate <=> Quinolinate. Quinolinate + 2 H2O + Orthophosphate <=> Iminoaspartate + Glycerone phosphate (R04292, EC 2.5.1.72). Catalysed by quinolinate synthase: CHSO_4215.
3) Quinolinate <=> Nicotinate D-ribonucleotide. Nicotinate D-ribonucleotide + Diphosphate + CO2 <=> Quinolinate + 5-Phospho-alpha-D-ribose 1-diphosphate (R03348, EC 2.4.2.19). Catalysed by nicotinate-nucleotide pyrophosphorylase (carboxylating): nadC (CHSO_0245).
4) Nicotinate D-ribonucleotide <=> Deamino-NAD+. ATP + Nicotinate D-ribonucleotide <=> Diphosphate + Deamino-NAD+ (R03005, EC 2.7.7.18). Catalysed by nicotinate-nucleotide adenylyltransferase: CHSO_0030.
5) Deamino-NAD+ <=> NAD+. ATP + Deamino-NAD+ + Ammonia <=> AMP + Diphosphate + NAD+ (R00189, EC 6.3.1.5). Catalysed by NAD+ synthase: CHSO_3865.

Pantothenate biosynthesis, valine/L-aspartate => pantothenate (module M00119, complete in this genome)
1) L-Valine <=> 3-Methyl-2-oxobutanoic acid. Reaction R01214 (ilvE2, CHSO_2242), as in step 5 of module M00019.
2) 3-Methyl-2-oxobutanoic acid <=> 2-Dehydropantoate. 5,10-Methylenetetrahydrofolate + 3-Methyl-2-oxobutanoic acid + H2O <=> Tetrahydrofolate + 2-Dehydropantoate (R01226, EC 2.1.2.11). Catalysed by 3-methyl-2-oxobutanoate hydroxymethyltransferase: CHSO_4720.
3) 2-Dehydropantoate <=> (R)-Pantoate. (R)-Pantoate + NADP+ <=> 2-Dehydropantoate + NADPH + H+ (R02472, EC 1.1.1.169). Catalysed by 2-dehydropantoate 2-reductase: panE (CHSO_2104).
4) New starting compound: L-Aspartate <=> beta-Alanine. L-Aspartate <=> beta-Alanine + CO2 (R00489, EC 4.1.1.11). Catalysed by aspartate 1-decarboxylase: CHSO_4081.
5) (R)-Pantoate + beta-Alanine <=> Pantothenate. ATP + (R)-Pantoate + beta-Alanine <=> AMP + Diphosphate + Pantothenate (R02473, EC 6.3.2.1). Catalysed by pantoate--beta-alanine ligase: CHSO_1007.

Coenzyme A biosynthesis, pantothenate => CoA (module M00120, complete in this genome)
1) Pantothenate <=> D-4'-Phosphopantothenate. ATP + Pantothenate <=> ADP + D-4'-Phosphopantothenate (R03018, EC 2.7.1.33). Catalysed by type III pantothenate kinase: CHSO_0344.
2) D-4'-Phosphopantothenate <=> (R)-4'-Phosphopantothenoyl-L-cysteine. CTP + D-4'-Phosphopantothenate + L-Cysteine <=> CMP + Diphosphate + (R)-4'-Phosphopantothenoyl-L-cysteine (R04231, EC 6.3.2.5). Catalysed by phosphopantothenoylcysteine decarboxylase / phosphopantothenate---cysteine ligase: CHSO_4796.
3) (R)-4'-Phosphopantothenoyl-L-cysteine <=> Pantetheine 4'-phosphate. (R)-4'-Phosphopantothenoyl-L-cysteine <=> Pantetheine 4'-phosphate + CO2 (R03269, EC 4.1.1.36). Catalysed by phosphopantothenoylcysteine decarboxylase / phosphopantothenate---cysteine ligase: CHSO_4796.
4) Pantetheine 4'-phosphate <=> Dephospho-CoA. ATP + Pantetheine 4'-phosphate <=> Diphosphate + Dephospho-CoA (R03035, EC 2.7.7.3). Catalysed by pantetheine-phosphate adenylyltransferase: CHSO_0840.
5) Dephospho-CoA <=> CoA. ATP + Dephospho-CoA <=> ADP + CoA (R00130, EC 2.7.1.24). Catalysed by dephospho-CoA kinase: CHSO_4467.

Biotin biosynthesis, pimeloyl-ACP/CoA => biotin (module M00123, complete in this genome)
1) Pimeloyl-[acyl-carrier protein] <=> 8-Amino-7-oxononanoate. Pimeloyl-[acyl-carrier protein] + L-Alanine <=> 8-Amino-7-oxononanoate + Acyl-carrier protein + CO2 (R10124, EC 2.3.1.47). Catalysed by 8-amino-7-oxononanoate synthase: bioF2 (CHSO_2587).
2) New starting compound: Pimeloyl-CoA <=> 8-Amino-7-oxononanoate. Pimeloyl-CoA + L-Alanine <=> 8-Amino-7-oxononanoate + CoA + CO2 (R03210, EC 2.3.1.47). Catalysed by 8-amino-7-oxononanoate synthase: bioF2.
3) 8-Amino-7-oxononanoate <=> 7,8-Diaminononanoate. S-Adenosyl-L-methionine + 8-Amino-7-oxononanoate <=> S-Adenosyl-4-methylthio-2-oxobutanoate + 7,8-Diaminononanoate (R03231, EC 2.6.1.62). Catalysed by adenosylmethionine---8-amino-7-oxononanoate aminotransferase: bioA (CHSO_2590).
4) 7,8-Diaminononanoate <=> Dethiobiotin. ATP + 7,8-Diaminononanoate + CO2 <=> ADP + Orthophosphate + Dethiobiotin (R03182, EC 6.3.3.3). Catalysed by dethiobiotin synthetase: bioD (CHSO_2588).
5) Dethiobiotin <=> Biotin. Dethiobiotin + Sulfur donor + 2 S-Adenosyl-L-methionine + 2 e- + 2 H+ <=> Biotin + 2 L-Methionine + 2 5'-Deoxyadenosine (R01078, EC 2.8.1.6). Catalysed by biotin synthase: CHSO_2589.

Adenine ribonucleotide biosynthesis, IMP => ADP,ATP (module M00049, complete in this genome)
1) IMP <=> N6-(1,2-Dicarboxyethyl)-AMP. GTP + IMP + L-Aspartate <=> GDP + Orthophosphate + N6-(1,2-Dicarboxyethyl)-AMP (R01135, EC 6.3.4.4). Catalysed by adenylosuccinate synthase: CHSO_0573, CHSO_1340, purA (CHSO_4487).
2) N6-(1,2-Dicarboxyethyl)-AMP <=> AMP. N6-(1,2-Dicarboxyethyl)-AMP <=> Fumarate + AMP (R01083, EC 4.3.2.2). Catalysed by adenylosuccinate lyase: CHSO_3166.
3) AMP <=> ADP. ATP + AMP <=> 2 ADP (R00127, EC 2.7.4.3). Catalysed by adenylate kinase: CHSO_1329.
4) ADP <=> ATP. ATP + NDP <=> ADP + Nucleoside triphosphate (R00331, EC 2.7.4.6). Catalysed by nucleoside-diphosphate kinase: CHSO_2232.

Polyamine biosynthesis, arginine => agmatine => putrescine => spermidine (module M00133, complete in this genome)
1) L-Arginine <=> Agmatine. L-Arginine <=> Agmatine + CO2 (R00566, EC 4.1.1.19). Catalysed by arginine decarboxylase: CHSO_3955.
2) Agmatine <=> Putrescine. Agmatine + H2O <=> Putrescine + Urea (R01157, EC 3.5.3.11). Catalysed by agmatinase: CHSO_3953.
3) New starting compound: S-Adenosyl-L-methionine <=> S-Adenosylmethioninamine. S-Adenosyl-L-methionine + H+ <=> S-Adenosylmethioninamine + CO2 (R00178, EC 4.1.1.50). Catalysed by S-adenosylmethionine decarboxylase: speH (CHSO_0041).
4) S-Adenosylmethioninamine + Putrescine <=> Spermidine. S-Adenosylmethioninamine + Putrescine <=> 5'-Methylthioadenosine + Spermidine (R01920, EC 2.5.1.16). Catalysed by spermidine synthase: speE (CHSO_0038).

CMP-KDO biosynthesis, ribulose-5P => CMP-KDO (module M00063, complete in this genome)
1) D-Ribulose 5-phosphate <=> D-Arabinose 5-phosphate. D-Arabinose 5-phosphate <=> D-Ribulose 5-phosphate (R01530, EC 5.3.1.13). Catalysed by arabinose-5-phosphate isomerase: CHSO_2972.
2) D-Arabinose 5-phosphate <=> 3-Deoxy-D-manno-octulosonate 8-phosphate. 3-Deoxy-D-manno-octulosonate 8-phosphate + Orthophosphate <=> Phosphoenolpyruvate + D-Arabinose 5-phosphate + H2O (R03254, EC 2.5.1.55). Catalysed by 2-dehydro-3-deoxyphosphooctonate aldolase (KDO 8-P synthase): kdsA (CHSO_2710).
3) 3-Deoxy-D-manno-octulosonate 8-phosphate <=> 3-Deoxy-D-manno-octulosonate. 3-Deoxy-D-manno-octulosonate 8-phosphate + H2O <=> 3-Deoxy-D-manno-octulosonate + Orthophosphate (R03350, EC 3.1.3.45). Catalysed by 3-deoxy-D-manno-octulosonate 8-phosphate phosphatase (KDO 8-P phosphatase): CHSO_0559.
4) 3-Deoxy-D-manno-octulosonate <=> CMP-3-deoxy-D-manno-octulosonate. CTP + 3-Deoxy-D-manno-octulosonate <=> Diphosphate + CMP-3-deoxy-D-manno-octulosonate (R03351, EC 2.7.7.38). Catalysed by 3-deoxy-manno-octulosonate cytidylyltransferase (CMP-KDO synthetase): CHSO_2738.

Histidine degradation, histidine => N-formiminoglutamate => glutamate (module M00045, complete in this genome)
1) L-Histidine <=> Urocanate. L-Histidine <=> Urocanate + Ammonia (R01168, EC 4.3.1.3). Catalysed by histidine ammonia-lyase: hutH (CHSO_0816), hutH2 (CHSO_4669).
2) Urocanate <=> 4-Imidazolone-5-propanoate. 4-Imidazolone-5-propanoate <=> Urocanate + H2O (R02914, EC 4.2.1.49). Catalysed by urocanate hydratase: hutU (CHSO_3135).
3) 4-Imidazolone-5-propanoate <=> N-Formimino-L-glutamate. 4-Imidazolone-5-propanoate + H2O <=> N-Formimino-L-glutamate (R02288, EC 3.5.2.7). Catalysed by imidazolonepropionase: hutI (CHSO_4463).
4) N-Formimino-L-glutamate <=> N-Formyl-L-glutamate. Reaction R02286. No gene is listed for this step.
5) N-Formyl-L-glutamate <=> L-Glutamate. Reaction R00525. No gene is listed for this step.
  Alternative to steps 4-5: N-Formimino-L-glutamate <=> L-Glutamate. N-Formimino-L-glutamate + H2O <=> L-Glutamate + Formamide (R02285, EC 3.5.3.8). Catalysed by formiminoglutamase: hutG (CHSO_4460).

Glycine cleavage system (module M00621, complete in this genome)
1) Glycine + Lipoylprotein <=> [Protein]-S8-aminomethyldihydrolipoyllysine + CO2 (R03425, EC 1.4.4.2). Catalysed by glycine cleavage system P protein (glycine dehydrogenase): CHSO_3093.
2) [Protein]-S8-aminomethyldihydrolipoyllysine + Tetrahydrofolate <=> Dihydrolipoylprotein + 5,10-Methylenetetrahydrofolate + Ammonia (R04125, EC 2.1.2.10). Catalysed by glycine cleavage system T protein (aminomethyltransferase): CHSO_1758.
3) Dihydrolipoylprotein <=> Lipoylprotein. Dihydrolipoylprotein + NAD+ <=> Lipoylprotein + NADH + H+ (R03815, EC 1.8.1.4). Catalysed by dihydrolipoyl dehydrogenase: CHSO_1819, CHSO_2966, CHSO_3505.
4) From the substrate of step 2: Glycine + Tetrahydrofolate <=> Ammonia + 5,10-Methylenetetrahydrofolate. Glycine + Tetrahydrofolate + NAD+ <=> 5,10-Methylenetetrahydrofolate + Ammonia + CO2 + NADH + H+ (R01221, EC 1.4.1.27). Catalysed by glycine cleavage system P protein (glycine dehydrogenase): CHSO_3093; dihydrolipoyl dehydrogenase: CHSO_1819, CHSO_2966, CHSO_3505; glycine cleavage system T protein (aminomethyltransferase): CHSO_1758; glycine cleavage system H protein: CHSO_0808.

Galactose degradation, Leloir pathway, galactose => alpha-D-glucose-1P (module M00632, complete in this genome)
1) D-Galactose <=> alpha-D-Galactose (R10619, EC 5.1.3.3). Catalysed by aldose 1-epimerase: mro (CHSO_3291).
2) alpha-D-Galactose <=> alpha-D-Galactose 1-phosphate. ATP + alpha-D-Galactose <=> ADP + alpha-D-Galactose 1-phosphate (R01092, EC 2.7.1.6). Catalysed by galactokinase: galK (CHSO_3278).
3) alpha-D-Galactose 1-phosphate + UDP-glucose <=> UDP-alpha-D-galactose + D-Glucose 1-phosphate. UDP-glucose + alpha-D-Galactose 1-phosphate <=> D-Glucose 1-phosphate + UDP-alpha-D-galactose (R00955, EC 2.7.7.12). Catalysed by UDPglucose--hexose-1-phosphate uridylyltransferase: galT (CHSO_3277).
4) UDP-alpha-D-galactose <=> UDP-glucose. UDP-glucose <=> UDP-alpha-D-galactose (R00291, EC 5.1.3.2). Catalysed by UDP-glucose 4-epimerase: galE2 (CHSO_1827).

Leucine biosynthesis, 2-oxoisovalerate => 2-oxoisocaproate (module M00432, complete in this genome)
1) 3-Methyl-2-oxobutanoic acid + Acetyl-CoA <=> alpha-Isopropylmalate. alpha-Isopropylmalate + CoA <=> Acetyl-CoA + 3-Methyl-2-oxobutanoic acid + H2O (R01213, EC 2.3.3.13). Catalysed by 2-isopropylmalate synthase: leuA (CHSO_2518).
2) alpha-Isopropylmalate => (2R,3S)-3-Isopropylmalate. alpha-Isopropylmalate <=> 2-Isopropylmaleate + H2O (R03968, EC 4.2.1.33). Catalysed by 3-isopropylmalate/(R)-2-methylmalate dehydratase large subunit: leuC (CHSO_2519); 3-isopropylmalate/(R)-2-methylmalate dehydratase small subunit: leuD2 (CHSO_2520). Then: (2R,3S)-3-Isopropylmalate <=> 2-Isopropylmaleate + H2O (R04001, EC 4.2.1.33). Catalysed by 3-isopropylmalate/(R)-2-methylmalate dehydratase large subunit: leuC; 3-isopropylmalate/(R)-2-methylmalate dehydratase small subunit: leuD2.
3) (2R,3S)-3-Isopropylmalate <=> 4-Methyl-2-oxopentanoate. (2R,3S)-3-Isopropylmalate + NAD+ <=> (2S)-2-Isopropyl-3-oxosuccinate + NADH + H+ (R04426, EC 1.1.1.85). Catalysed by 3-isopropylmalate dehydrogenase: leuB (CHSO_2521). Then: 4-Methyl-2-oxopentanoate + CO2 <=> (2S)-2-Isopropyl-3-oxosuccinate (R01652). Non-enzymatic.

dTDP-L-Rha biosynthesis, Glc-1P => dTDP-L-Rha (module M00793, complete in this genome)
1) D-Glucose 1-phosphate <=> dTDP-glucose. dTTP + D-Glucose 1-phosphate <=> Diphosphate + dTDP-glucose (R02328, EC 2.7.7.24). Catalysed by glucose-1-phosphate thymidylyltransferase: CHSO_0182.
2) dTDP-glucose <=> dTDP-4-oxo-6-deoxy-D-glucose. dTDP-glucose <=> dTDP-4-oxo-6-deoxy-D-glucose + H2O (R06513, EC 4.2.1.46). Catalysed by dTDP-glucose 4,6-dehydratase: CHSO_0180.
3) dTDP-4-oxo-6-deoxy-D-glucose <=> dTDP-4-dehydro-beta-L-rhamnose (R06514, EC 5.1.3.13). Catalysed by dTDP-4-dehydrorhamnose 3,5-epimerase: CHSO_3989.
4) dTDP-4-dehydro-beta-L-rhamnose <=> dTDP-L-rhamnose. dTDP-L-rhamnose + NADP+ <=> dTDP-4-dehydro-beta-L-rhamnose + NADPH + H+ (R02777, EC 1.1.1.133). Catalysed by dTDP-4-dehydrorhamnose reductase: CHSO_4620.

Lipoic acid biosynthesis, plants and bacteria, octanoyl-ACP => dihydrolipoyl-E2/H (module M00881, complete in this genome)
1) Octanoyl-[acp] <=> [Lipoyl-carrier protein E2]-N6-octanoyl-L-lysine. Octanoyl-[acp] + Lipoyl-carrier protein E2 <=> [Lipoyl-carrier protein E2]-N6-octanoyl-L-lysine + Acyl-carrier protein (R12427, EC 2.3.1.181). Catalysed by lipoyl(octanoyl) transferase: CHSO_1705.
2) [Lipoyl-carrier protein E2]-N6-octanoyl-L-lysine <=> Enzyme N6-(dihydrolipoyl)lysine. [Lipoyl-carrier protein E2]-N6-octanoyl-L-lysine + [Fe-S] cluster scaffold protein carrying a [4Fe-4S]2+ cluster + 2 S-Adenosyl-L-methionine + 2 Reduced [2Fe-2S] ferredoxin + 8 H+ <=> Enzyme N6-(dihydrolipoyl)lysine + [Fe-S] cluster scaffold protein + 2 Hydrogen sulfide + 4 Fe2+ + 2 L-Methionine + 2 5'-Deoxyadenosine + 2 Oxidized [2Fe-2S] ferredoxin (R12423, EC 2.8.1.8). Catalysed by lipoyl synthase: CHSO_1375.
3) From the substrate of step 1: Octanoyl-[acp] <=> [Glycine cleavage system H]-N6-octanoyl-L-lysine. Octanoyl-[acp] + Glycine cleavage system H <=> [Glycine cleavage system H]-N6-octanoyl-L-lysine + Acyl-carrier protein (R12428, EC 2.3.1.181). Catalysed by lipoyl(octanoyl) transferase: CHSO_1705.
4) [Glycine cleavage system H]-N6-octanoyl-L-lysine <=> Dihydrolipoylprotein. [Glycine cleavage system H]-N6-octanoyl-L-lysine + [Fe-S] cluster scaffold protein carrying a [4Fe-4S]2+ cluster + 2 S-Adenosyl-L-methionine + 2 Reduced [2Fe-2S] ferredoxin + 8 H+ <=> Dihydrolipoylprotein + [Fe-S] cluster scaffold protein + 2 Hydrogen sulfide + 4 Fe2+ + 2 L-Methionine + 2 5'-Deoxyadenosine + 2 Oxidized [2Fe-2S] ferredoxin (R12424, EC 2.8.1.8). Catalysed by lipoyl synthase: CHSO_1375.

Proline metabolism (module M00972, complete in this genome)
1) L-Ornithine <=> L-Glutamate 5-semialdehyde. L-Ornithine + 2-Oxoglutarate <=> L-Glutamate 5-semialdehyde + L-Glutamate (R00667, EC 2.6.1.13). Catalysed by ornithine--oxo-acid transaminase: CHSO_4538.
2) L-Glutamate 5-semialdehyde <=> (S)-1-Pyrroline-5-carboxylate. L-Glutamate 5-semialdehyde <=> (S)-1-Pyrroline-5-carboxylate + H2O (R03314). Non-enzymatic.
3) (S)-1-Pyrroline-5-carboxylate <=> L-Proline. L-Proline + NAD+ <=> (S)-1-Pyrroline-5-carboxylate + NADH + H+ (R01248, EC 1.5.1.2). Catalysed by pyrroline-5-carboxylate reductase: proC (CHSO_4172). Alternatively: L-Proline + NADP+ <=> (S)-1-Pyrroline-5-carboxylate + NADPH + H+ (R01251, EC 1.5.1.2). Catalysed by pyrroline-5-carboxylate reductase: proC.
4) L-Proline <=> (S)-1-Pyrroline-5-carboxylate. L-Proline + Quinone <=> (S)-1-Pyrroline-5-carboxylate + Hydroquinone (R01253, EC 1.5.5.2). Catalysed by proline dehydrogenase: CHSO_2789.

Thiamine salvage pathway, HMP/HET => TMP (module M00899, complete in this genome)
1) 5-(2-Hydroxyethyl)-4-methylthiazole <=> 4-Methyl-5-(2-phosphooxyethyl)thiazole. ATP + 5-(2-Hydroxyethyl)-4-methylthiazole <=> ADP + 4-Methyl-5-(2-phosphooxyethyl)thiazole (R04448, EC 2.7.1.50). Catalysed by hydroxyethylthiazole kinase: CHSO_1192.
2) New starting compound: 4-Amino-5-hydroxymethyl-2-methylpyrimidine <=> 4-Amino-2-methyl-5-(phosphooxymethyl)pyrimidine. ATP + 4-Amino-5-hydroxymethyl-2-methylpyrimidine <=> ADP + 4-Amino-2-methyl-5-(phosphooxymethyl)pyrimidine (R03471, EC 2.7.1.49). Catalysed by hydroxymethylpyrimidine/phosphomethylpyrimidine kinase: CHSO_1189.
3) 4-Amino-2-methyl-5-(phosphooxymethyl)pyrimidine <=> 4-Amino-5-hydroxymethyl-2-methylpyrimidine diphosphate. ATP + 4-Amino-2-methyl-5-(phosphooxymethyl)pyrimidine <=> ADP + 4-Amino-5-hydroxymethyl-2-methylpyrimidine diphosphate (R04509, EC 2.7.4.7). Catalysed by hydroxymethylpyrimidine/phosphomethylpyrimidine kinase: CHSO_1189.
4) 4-Amino-5-hydroxymethyl-2-methylpyrimidine diphosphate + 4-Methyl-5-(2-phosphooxyethyl)thiazole <=> Thiamin monophosphate. 4-Amino-5-hydroxymethyl-2-methylpyrimidine diphosphate + 4-Methyl-5-(2-phosphooxyethyl)thiazole <=> Diphosphate + Thiamin monophosphate (R03223, EC 2.5.1.3). Catalysed by thiamine-phosphate pyrophosphorylase: CHSO_1191, thiE (CHSO_4714), thiE2 (CHSO_4715).

C10-C20 isoprenoid biosynthesis, bacteria (module M00364, complete in this genome)
1) Dimethylallyl diphosphate + Isopentenyl diphosphate <=> Geranyl diphosphate. Dimethylallyl diphosphate + Isopentenyl diphosphate <=> Diphosphate + Geranyl diphosphate (R01658, EC 2.5.1.1). Catalysed by geranylgeranyl diphosphate synthase, type II: CHSO_1322.
2) Geranyl diphosphate + Isopentenyl diphosphate <=> trans,trans-Farnesyl diphosphate. Geranyl diphosphate + Isopentenyl diphosphate <=> Diphosphate + trans,trans-Farnesyl diphosphate (R02003, EC 2.5.1.10). Catalysed by geranylgeranyl diphosphate synthase, type II: CHSO_1322.
3) trans,trans-Farnesyl diphosphate + Isopentenyl diphosphate <=> Geranylgeranyl diphosphate. trans,trans-Farnesyl diphosphate + Isopentenyl diphosphate <=> Diphosphate + Geranylgeranyl diphosphate (R02061, EC 2.5.1.29). Catalysed by geranylgeranyl diphosphate synthase, type II: CHSO_1322.

Phosphatidylethanolamine (PE) biosynthesis, PA => PS => PE (module M00093, complete in this genome)
1) Phosphatidate <=> CDP-diacylglycerol. CTP + Phosphatidate <=> Diphosphate + CDP-diacylglycerol (R01799, EC 2.7.7.41). Catalysed by phosphatidate cytidylyltransferase: cdsA (CHSO_0270).
2) CDP-diacylglycerol <=> Phosphatidylserine. CDP-diacylglycerol + L-Serine <=> CMP + Phosphatidylserine (R01800, EC 2.7.8.8). Catalysed by CDP-diacylglycerol---serine O-phosphatidyltransferase: CHSO_4100.
3) Phosphatidylserine <=> Phosphatidylethanolamine. Phosphatidylserine <=> Phosphatidylethanolamine + CO2 (R02055, EC 4.1.1.65). Catalysed by phosphatidylserine decarboxylase: CHSO_0269.

Glycogen biosynthesis, glucose-1P => glycogen/starch (module M00854, complete in this genome)
1) D-Glucose 1-phosphate <=> UDP-glucose. Reaction R00289. No gene is listed for this step.
2) UDP-glucose <=> Amylose. Reaction R00292. No gene is listed for this step.
3) From the substrate of step 1: D-Glucose 1-phosphate <=> ADP-glucose. ATP + D-Glucose 1-phosphate <=> Diphosphate + ADP-glucose (R00948, EC 2.7.7.27). Catalysed by glucose-1-phosphate adenylyltransferase: glgC (CHSO_2847).
4) ADP-glucose <=> Amylose. ADP-glucose + Amylose <=> ADP + Amylose (R02421, EC 2.4.1.21). Catalysed by starch synthase: CHSO_1008, glgA (CHSO_2849).
5) Amylose <=> Starch (R02110, EC 2.4.1.18). Catalysed by 1,4-alpha-glucan branching enzyme: glgB (CHSO_2850).

GDP-Man biosynthesis, Fru-6P => GDP-Man (module M01000, complete in this genome)
1) D-Fructose 6-phosphate <=> D-Mannose 6-phosphate. D-Mannose 6-phosphate <=> D-Fructose 6-phosphate (R00772, EC 5.3.1.8). Catalysed by mannose-6-phosphate isomerase: pmi (CHSO_0291).
2) D-Mannose 6-phosphate <=> D-Mannose 1-phosphate (R01818, EC 5.4.2.8). Catalysed by phosphomannomutase: glmM (CHSO_0594).
3) D-Mannose 1-phosphate <=> GDP-mannose. GTP + D-Mannose 1-phosphate <=> Diphosphate + GDP-mannose (R00885, EC 2.7.7.13). Catalysed by mannose-1-phosphate guanylyltransferase: manC (CHSO_0501).

Cysteine biosynthesis, serine => cysteine (module M00021, complete in this genome)
1) L-Serine <=> O-Acetyl-L-serine. L-Serine + Acetyl-CoA <=> O-Acetyl-L-serine + CoA (R00586, EC 2.3.1.30). Catalysed by serine O-acetyltransferase: CHSO_0218, cysE (CHSO_2646), CHSO_4000.
2) O-Acetyl-L-serine + Hydrogen sulfide <=> L-Cysteine. O-Acetyl-L-serine + Hydrogen sulfide <=> L-Cysteine + Acetate (R00897, EC 2.5.1.47). Catalysed by cysteine synthase: CHSO_2647.

Cysteine biosynthesis, homocysteine + serine => cysteine (module M00338, complete in this genome)
1) L-Serine + L-Homocysteine <=> L-Cystathionine. L-Serine + L-Homocysteine <=> L-Cystathionine + H2O (R01290, EC 4.2.1.22). Catalysed by cystathionine beta-synthase: srpG2 (CHSO_2070), srpG2 (CHSO_2714), srpG (CHSO_3814).
2) L-Cystathionine <=> L-Cysteine. L-Cystathionine + H2O <=> L-Cysteine + Ammonia + 2-Oxobutanoate (R01001, EC 4.4.1.1). Catalysed by cystathionine gamma-lyase: metC (CHSO_3872).

UDP-GlcA/GalA biosynthesis, UDP-Glc => UDP-GlcA => UDP-GalA (module M00999, complete in this genome)
1) UDP-glucose <=> UDP-glucuronate. UDP-glucose + H2O + 2 NAD+ <=> UDP-glucuronate + 2 NADH + 2 H+ (R00286, EC 1.1.1.22). Catalysed by UDPglucose 6-dehydrogenase: CHSO_0179.
2) UDP-glucuronate <=> UDP-D-galacturonate (R01385, EC 5.1.3.6). Catalysed by UDP-glucuronate 4-epimerase: CHSO_0660.

KDO2-lipid A biosynthesis, Raetz pathway, LpxL-LpxM type (module M00060, partly present)
1) UDP-N-acetyl-alpha-D-glucosamine <=> UDP-3-O-(3-hydroxytetradecanoyl)-N-acetylglucosamine. (3R)-3-Hydroxytetradecanoyl-[acyl-carrier protein] + UDP-N-acetyl-alpha-D-glucosamine <=> Acyl-carrier protein + UDP-3-O-(3-hydroxytetradecanoyl)-N-acetylglucosamine (R04567, EC 2.3.1.129). Catalysed by UDP-N-acetylglucosamine acyltransferase: CHSO_3976.
2) UDP-3-O-(3-hydroxytetradecanoyl)-N-acetylglucosamine <=> UDP-3-O-(3-hydroxytetradecanoyl)-D-glucosamine. UDP-3-O-(3-hydroxytetradecanoyl)-N-acetylglucosamine + H2O <=> UDP-3-O-(3-hydroxytetradecanoyl)-D-glucosamine + Acetate (R04587, EC 3.5.1.108). Catalysed by UDP-3-O-[3-hydroxymyristoyl] N-acetylglucosamine deacetylase / 3-hydroxyacyl-[acyl-carrier-protein] dehydratase: CHSO_3977.
3) UDP-3-O-(3-hydroxytetradecanoyl)-D-glucosamine <=> UDP-2,3-bis(3-hydroxytetradecanoyl)glucosamine. UDP-3-O-(3-hydroxytetradecanoyl)-D-glucosamine + (3R)-3-Hydroxytetradecanoyl-[acyl-carrier protein] <=> UDP-2,3-bis(3-hydroxytetradecanoyl)glucosamine + Acyl-carrier protein (R04550, EC 2.3.1.191). Catalysed by UDP-3-O-[3-hydroxymyristoyl] glucosamine N-acyltransferase: lpxD2 (CHSO_3974), lpxD (CHSO_3978).
4) UDP-2,3-bis(3-hydroxytetradecanoyl)glucosamine <=> Lipid X. UDP-2,3-bis(3-hydroxytetradecanoyl)glucosamine + H2O <=> UMP + Lipid X (R04549, EC 3.6.1.54). Catalysed by UDP-2,3-diacylglucosamine hydrolase: lpxH (CHSO_4123).
5) UDP-2,3-bis(3-hydroxytetradecanoyl)glucosamine + Lipid X <=> Lipid A disaccharide. UDP-2,3-bis(3-hydroxytetradecanoyl)glucosamine + Lipid X <=> UDP + Lipid A disaccharide (R04606, EC 2.4.1.182). Catalysed by lipid-A-disaccharide synthase: CHSO_4480.
6) Lipid A disaccharide <=> 2,3,2'3'-Tetrakis(3-hydroxytetradecanoyl)-D-glucosaminyl-1,6-beta-D-glucosamine 1,4'-bisphosphate. ATP + Lipid A disaccharide <=> ADP + 2,3,2'3'-Tetrakis(3-hydroxytetradecanoyl)-D-glucosaminyl-1,6-beta-D-glucosamine 1,4'-bisphosphate (R04657, EC 2.7.1.130). Catalysed by tetraacyldisaccharide 4'-kinase: CHSO_4401.
7) 2,3,2'3'-Tetrakis(3-hydroxytetradecanoyl)-D-glucosaminyl-1,6-beta-D-glucosamine 1,4'-bisphosphate <=> 3-Deoxy-D-manno-octulosonyl-lipid IV(A). 2,3,2'3'-Tetrakis(3-hydroxytetradecanoyl)-D-glucosaminyl-1,6-beta-D-glucosamine 1,4'-bisphosphate + CMP-3-deoxy-D-manno-octulosonate <=> 3-Deoxy-D-manno-octulosonyl-lipid IV(A) + CMP (R04658, EC 2.4.99.12). Catalysed by 3-deoxy-D-manno-octulosonic-acid transferase: kdtA (CHSO_4512).
8) 3-Deoxy-D-manno-octulosonyl-lipid IV(A) <=> KDO2-lipid IVA. 3-Deoxy-D-manno-octulosonyl-lipid IV(A) + CMP-3-deoxy-D-manno-octulosonate <=> KDO2-lipid IVA + CMP (R05074, EC 2.4.99.13). Catalysed by 3-deoxy-D-manno-octulosonic-acid transferase: kdtA.
9) KDO2-lipid IVA <=> Lauroyl-KDO2-lipid IV(A). Dodecanoyl-[acyl-carrier protein] + KDO2-lipid IVA <=> Lauroyl-KDO2-lipid IV(A) + Acyl-carrier protein (R05146, EC 2.3.1.241). Catalysed by Kdo2-lipid IVA lauroyltransferase/acyltransferase: CHSO_2840.
10) Lauroyl-KDO2-lipid IV(A) <=> KDO2-lipid A. Reaction R05075. No gene is listed for this step.

Lysine biosynthesis, succinyl-DAP pathway, aspartate => lysine (module M00016, partly present)
1) L-Aspartate <=> 4-Phospho-L-aspartate. Reaction R00480 (CHSO_3792, CHSO_0010, thrA), as in step 1 of module M00018.
2) 4-Phospho-L-aspartate <=> L-Aspartate 4-semialdehyde. Reaction R02291 (CHSO_0248), as in step 2 of module M00018.
3) L-Aspartate 4-semialdehyde <=> (2S,4S)-4-Hydroxy-2,3,4,5-tetrahydrodipicolinate. L-Aspartate 4-semialdehyde + Pyruvate <=> (2S,4S)-4-Hydroxy-2,3,4,5-tetrahydrodipicolinate + H2O (R10147, EC 4.3.3.7). Catalysed by 4-hydroxy-tetrahydrodipicolinate synthase: CHSO_0984, CHSO_2556.
4) (2S,4S)-4-Hydroxy-2,3,4,5-tetrahydrodipicolinate <=> 2,3,4,5-Tetrahydrodipicolinate. 2,3,4,5-Tetrahydrodipicolinate + NAD+ + H2O <=> (2S,4S)-4-Hydroxy-2,3,4,5-tetrahydrodipicolinate + NADH + H+ (R04198, EC 1.17.1.8). Catalysed by 4-hydroxy-tetrahydrodipicolinate reductase: CHSO_1346. Alternatively: 2,3,4,5-Tetrahydrodipicolinate + NADP+ + H2O <=> (2S,4S)-4-Hydroxy-2,3,4,5-tetrahydrodipicolinate + NADPH + H+ (R04199, EC 1.17.1.8). Catalysed by 4-hydroxy-tetrahydrodipicolinate reductase: CHSO_1346.
5) 2,3,4,5-Tetrahydrodipicolinate <=> N-Succinyl-2-L-amino-6-oxoheptanedioate. Succinyl-CoA + 2,3,4,5-Tetrahydrodipicolinate + H2O <=> CoA + N-Succinyl-2-L-amino-6-oxoheptanedioate (R04365, EC 2.3.1.117). Catalysed by 2,3,4,5-tetrahydropyridine-2,6-dicarboxylate N-succinyltransferase: dapD (CHSO_2466).
